beta-Alanine metabolism in Pirellula staleyi DSM 6068
Subsystem of KBase model GCF_000025185.1, a genome-scale metabolic model of Pirellula staleyi DSM 6068. It holds 4 reactions and 7 genes.
The model file names no subsystems; reactions are grouped by the subsystem or pathway that their identifiers have in BiGG, VMH, KEGG or MetaCyc, so a group may be only a fragment of its pathway.

1. 3-Hydroxypropionyl-CoA hydro-lyase, EC 4.2.1.116, 4.2.1.17
   3-Hydroxypropanoyl-CoA ⇌ H2O + Acrylyl-CoA  (cytosol)
   Genes: PSTA_RS09255 and PSTA_RS00480

2. L-aspartate 1-carboxy-lyase (beta-alanine-forming), EC 4.1.1.11, 4.1.1.15
   L-Aspartate + H+ → CO2 + beta-Alanine  (cytosol)
   Genes: PSTA_RS03795

3. 3-aminopropanal:NAD+ oxidoreductase, EC 1.2.1.-, 1.2.1.19, 1.2.1.3
   NADH + 2 H+ + beta-Alanine ⇌ H2O + NAD + 3-Aminopropanal  (cytosol)
   Genes: PSTA_RS10100 and PSTA_RS11780 and PSTA_RS22120

4. (R)-Pantoate:beta-alanine ligase (AMP-forming), EC 6.3.2.1
   ATP + beta-Alanine + Pantoate → PPi + AMP + 2 H+ + PAN  (cytosol)
   Genes: PSTA_RS09920